Path2Models BMID000000140906: Aflatoxin biosynthesis
Organism: Corynebacterium diphtheriae (strain CDCE 8392)
1 reaction and 2 genes.
The model assigns no subsystems; reactions are grouped by the KEGG pathway of their KEGG reaction, so a group may be only a fragment of its pathway. Arrows are two-way because the pipeline did not curate directions.

reaction | equation | compartment | EC | gene rule | PMID
Acetyl-CoA:carbon-dioxide ligase (ADP-forming) | H(+) + malonyl-CoA(5-) + ADP + phosphate <-> acetyl-CoA(4-) + ATP + bicarbonate | intracellular | 6.4.1.2 | CDCE8392_0723 or CDCE8392_0597 | -

Genes: CDCE8392_0723, CDCE8392_0597